Glycerophospholipid metabolism - Pseudomonas sp. NS1(2017)
KEGG pathway psns00564
Organism: Pseudomonas sp. NS1(2017) (Prokaryotes > Bacteria > other Gammaproteobacteria > Pseudomonas)
The steps and any description are KEGG's general ones. This genome's genes are matched to them by orthology.
Only part of this genome's gene assignments is listed here.
Class: Metabolism > Lipid metabolism

Phosphatidylethanolamine (PE) biosynthesis, PA => PS => PE (module M00093, complete in this genome):
Step 1: Phosphatidate => CDP-diacylglycerol. CTP + Phosphatidate <=> Diphosphate + CDP-diacylglycerol (R01799, EC 2.7.7.41). Catalysed by phosphatidate cytidylyltransferase: CI807_06290, CI807_13250.
Step 2: CDP-diacylglycerol => Phosphatidylserine. CDP-diacylglycerol + L-Serine <=> CMP + Phosphatidylserine (R01800, EC 2.7.8.8). Catalysed by CDP-diacylglycerol---serine O-phosphatidyltransferase: pssA (CI807_21620); CDP-diacylglycerol---serine O-phosphatidyltransferase: pssA (CI807_01655).
Step 3: Phosphatidylserine => Phosphatidylethanolamine. Phosphatidylserine <=> Phosphatidylethanolamine + CO2 (R02055, EC 4.1.1.65). Catalysed by phosphatidylserine decarboxylase: psd (CI807_09230).

Further reactions:
  1,2-Diacyl-sn-glycerol => Phosphatidate. ATP + 1,2-Diacyl-sn-glycerol <=> ADP + Phosphatidate (R02240, EC 2.7.1.107). Catalysed by diacylglycerol kinase (ATP): CI807_12855.
  sn-Glycero-3-phosphocholine => sn-Glycerol 3-phosphate + Choline. sn-Glycero-3-phosphocholine + H2O <=> Choline + sn-Glycerol 3-phosphate (R01030, EC 3.1.4.46). Catalysed by glycerophosphoryl diester phosphodiesterase: CI807_14710, CI807_30145.
  sn-Glycerol 3-phosphate <=> Glycerone phosphate. sn-Glycerol 3-phosphate + NAD+ <=> Glycerone phosphate + NADH + H+ (R00842, EC 1.1.1.94). Catalysed by glycerol-3-phosphate dehydrogenase (NAD(P)+): CI807_16205.
  1-Acyl-sn-glycerol 3-phosphate => Phosphatidate. Phosphatidate + CoA <=> 1-Acyl-sn-glycerol 3-phosphate + Acyl-CoA (R02241, EC 2.3.1.51). Catalysed by 1-acyl-sn-glycerol-3-phosphate acyltransferase: CI807_06485, CI807_29500.
  sn-Glycerol 3-phosphate <=> Glycerone phosphate. sn-Glycerol 3-phosphate + NADP+ <=> Glycerone phosphate + NADPH + H+ (R00844, EC 1.1.1.94). Catalysed by glycerol-3-phosphate dehydrogenase (NAD(P)+): CI807_16205.
  sn-Glycerol 3-phosphate <=> Glycerone phosphate. sn-Glycerol 3-phosphate + FAD <=> Glycerone phosphate + FADH2 (R00848, EC 1.1.5.3). Catalysed by glycerol-3-phosphate dehydrogenase: CI807_12655, CI807_19135.
  sn-Glycerol 3-phosphate => 1-Acyl-sn-glycerol 3-phosphate. sn-Glycerol 3-phosphate + Acyl-CoA <=> 1-Acyl-sn-glycerol 3-phosphate + CoA (R00851, EC 2.3.1.15). Catalysed by glycerol-3-phosphate O-acyltransferase: CI807_13145.
  sn-Glycerol 3-phosphate => 1-Acyl-sn-glycerol 3-phosphate. Acyl phosphate + sn-Glycerol 3-phosphate <=> 1-Acyl-sn-glycerol 3-phosphate + Orthophosphate (R12241, EC 2.3.1.275). Catalysed by acyl phosphate:glycerol-3-phosphate acyltransferase: CI807_03440.
  Ethanolamine <=> Acetaldehyde. Ethanolamine <=> Acetaldehyde + Ammonia (R00749, EC 4.3.1.7). Catalysed by ethanolamine ammonia-lyase large subunit: CI807_02645; ethanolamine ammonia-lyase small subunit: CI807_02650.
  sn-Glycero-3-phosphoethanolamine => Ethanolamine + sn-Glycerol 3-phosphate. sn-Glycero-3-phosphoethanolamine + H2O <=> Ethanolamine + sn-Glycerol 3-phosphate (R01470, EC 3.1.4.46). Catalysed by glycerophosphoryl diester phosphodiesterase: CI807_14710, CI807_30145.
  CDP-diacylglycerol => Phosphatidate. CDP-diacylglycerol + H2O <=> CMP + Phosphatidate (R01797, EC 3.6.1.26). Catalysed by CDP-diacylglycerol pyrophosphatase: CI807_22060.
  CDP-diacylglycerol => Phosphatidylglycerophosphate. CDP-diacylglycerol + sn-Glycerol 3-phosphate <=> CMP + Phosphatidylglycerophosphate (R01801, EC 2.7.8.5). Catalysed by CDP-diacylglycerol---glycerol-3-phosphate 3-phosphatidyltransferase: pgsA (CI807_17605).
  CDP-diacylglycerol => Phosphatidylcholine. CDP-diacylglycerol + Choline <=> CMP + Phosphatidylcholine (R05794, EC 2.7.8.24). Catalysed by phosphatidylcholine synthase: CI807_20685.

Modules complete in this genome:
  Phosphatidylethanolamine (PE) biosynthesis, PA => PS => PE (M00093)
